Vitamin D metabolism in Homo sapiens
Subsystem of blankName (saracardoso/Metabolic_Models), a genome-scale metabolic model of Homo sapiens. It holds 28 reactions and 10 genes.

reaction | equation | compartment | EC | gene rule | PMID
MAR02117 | H+ + NADPH + O2 + vitamin D3 → calcidiol + H2O + NADP+ | mitochondria | 1.14.13.- | CYP2E1 or CYP27A1 | 7937829 Closed in the default model.
MAR02138 | calcidiol + H+ + NADPH + O2 → (24R)-24,25-dihydroxycalciol + H2O + NADP+ | mitochondria | 1.14.13.126 | CYP24A1 | 12466393, 12485911
MAR02140 | (24R)-24,25-dihydroxycalciol + H+ + NADH + O2 → calcitetrol + H2O + NAD+ | mitochondria | 1.14.13.126 | CYP24A1 | - Closed in the default model.
MAR02143 | calcitetrol + H+ + NADPH + O2 → 24-oxo-1alpha,25-dihydroxyvitamin D3 + 2 H2O + NADP+ | mitochondria | 1.14.13.- | COQ6 or CYP2E1 or CYP4V2 | -
MAR02145 | 24-oxo-1alpha,25-dihydroxyvitamin D3 + H+ + NADPH + O2 → 24-oxo-1alpha,23,25-trihydroxyvitamin D3 + H2O + NADP+ | mitochondria | 1.14.13.- | COQ6 or CYP2E1 or CYP4V2 | 11012668
MAR08006 | (24R)-24,25-dihydroxycalciol + H+ + NADPH + O2 → calcitetrol + H2O + NADP+ | mitochondria | - | - | - Closed in the default model.
RE1309M | (24R)-24,25-dihydroxycalciol + H+ + NADH + O2 → 23S,25,26-trihydroxyvitamin D3 + H2O + NAD+ | mitochondria | 3.4.24.16 | CYP24A1 | 11012668
MAR02134 | 23S,25,26-trihydroxyvitamin D3 + O2 → 25-hydroxyvitamin D3-26,23-lactol + H2O2 | mitochondria | 1.14.13.- | COQ6 or CYP2E1 or CYP4V2 | 11012668
MAR02136 | 25-hydroxyvitamin D3-26,23-lactol + O2 → 25-hydroxyvitamin D3-26,23-lactone + H2O2 | mitochondria | 1.14.13.- | COQ6 or CYP2E1 or CYP4V2 | 11012668
MAR08008 | calcidiol + H+ + NADPH + O2 → calcitriol + H2O + NADP+ | mitochondria | - | LRP2 and CUBN and CYP27B1 and GC | - Closed in the default model.
MAR02130 | 23s,25-dihydroxyvitamin D3 + H2O + NADP+ → calcidiol + H+ + NADPH + O2 | mitochondria | 1.14.13.- | COQ6 or CYP2E1 or CYP4V2 | 11012668 Closed in the default model.
MAR02132 | 23s,25-dihydroxyvitamin D3 + H+ + NADH + O2 → 23S,25,26-trihydroxyvitamin D3 + H2O + NAD+ | mitochondria | 1.14.13.- | COQ6 or CYP2E1 or CYP4V2 | 11012668 Closed in the default model.
MAR07996 | H+ + NADPH + O2 + vitamin D2 → 25-hydroxyvitamin D2 + H2O + NADP+ | mitochondria | 1.14.13.15 | CYP27A1 | -
MAR07999 | 25-hydroxyvitamin D2 + H+ + NADPH + O2 → 24R,25-dihyoxyvitamin D2 + H2O + NADP+ | mitochondria | 1.14.13.126 | CYP24A1 | - Closed in the default model.
MAR08004 | 25-hydroxyvitamin D2 + H+ + NADPH + O2 → 1-alpha,25-dihydroxyvitamin D2 + H2O + NADP+ | mitochondria | - | LRP2 and CUBN and CYP27B1 and GC | - Closed in the default model.
MAR08011 | previtamin D3 → provitamin D3 | cytosol | - | - | - Closed in the default model.
MAR02114 | provitamin D3 → vitamin D3 | cytosol | - | - | -
MAR02115 | H+ + NADPH + O2 + vitamin D3 → calcidiol + H2O + NADP+ | cytosol | 1.14.13.159 | CYP2R1 | 15465040, 7937829
MAR02118 | calcidiol + H+ + NADPH + O2 → calcitriol + H2O + NADP+ | cytosol | 1.14.13.13 | LRP2 and CUBN and CYP27B1 and GC | 11856765, 12855575 Closed in the default model.
MAR02129 | calcidiol + H+ + NADPH + O2 → 23s,25-dihydroxyvitamin D3 + H2O + NADP+ | cytosol | 1.14.13.- | COQ6 or CYP2E1 or CYP4V2 | 11012668
MAR02131 | 23s,25-dihydroxyvitamin D3 + H+ + NADH + O2 → 23S,25,26-trihydroxyvitamin D3 + H2O + NAD+ | cytosol | 1.14.13.- | COQ6 or CYP2E1 or CYP4V2 | 11012668
MAR02133 | 23S,25,26-trihydroxyvitamin D3 + O2 → 25-hydroxyvitamin D3-26,23-lactol + H2O2 | cytosol | 1.14.13.- | COQ6 or CYP2E1 or CYP4V2 | 11012668
MAR02135 | 25-hydroxyvitamin D3-26,23-lactol + O2 → 25-hydroxyvitamin D3-26,23-lactone + H2O2 | cytosol | 1.14.13.- | COQ6 or CYP2E1 or CYP4V2 | 11012668
MAR02137 | calcidiol + H+ + NADPH + O2 → (24R)-24,25-dihydroxycalciol + H2O + NADP+ | cytosol | 1.14.13.126 | CYP24A1 | 12466393, 12485911
MAR02139 | (24R)-24,25-dihydroxycalciol + H+ + NADH + O2 → calcitetrol + H2O + NAD+ | cytosol | 1.14.13.126 | CYP24A1 | -
MAR02142 | calcitetrol + H+ + NADPH + O2 → 24-oxo-1alpha,25-dihydroxyvitamin D3 + 2 H2O + NADP+ | cytosol | 1.14.13.- | COQ6 or CYP2E1 or CYP4V2 | -
MAR02144 | 24-oxo-1alpha,25-dihydroxyvitamin D3 + H+ + NADPH + O2 → 24-oxo-1alpha,23,25-trihydroxyvitamin D3 + H2O + NADP+ | cytosol | 1.14.13.- | COQ6 or CYP2E1 or CYP4V2 | 11012668
MAR08014 | previtamin D3 → vitamin D3 | cytosol | - | - | - Closed in the default model.

Genes: CYP2R1, CYP2E1, CYP27A1, LRP2, CUBN, CYP27B1, GC, COQ6, CYP4V2, CYP24A1